A KEGG organism pathway
Organism: Staphylococcus aureus 08BA02176 (LA-MRSA) (Prokaryotes > Bacteria > Bacilli > Staphylococcus)
Genes are placed on KEGG's reference pathway by orthology. The organism may not use every step.

Reactions
* D-Glucose 1-phosphate => UDP-glucose. UTP + D-Glucose 1-phosphate <=> Diphosphate + UDP-glucose (R00289, EC 2.7.7.9). Catalysed by UTP--glucose-1-phosphate uridylyltransferase: gtaB (C248_2551).
* D-Glucose 1-phosphate <=> D-Glucose 6-phosphate (R08639, EC 5.4.2.2). Catalysed by phosphoglucomutase: C248_2548.
* D-Glucose => D-Glucose 6-phosphate. ATP + D-Glucose <=> ADP + D-Glucose 6-phosphate (R00299, EC 2.7.1.2). Catalysed by glucokinase: glkA (C248_1590).
* D-Glucose 6-phosphate <=> D-Fructose 6-phosphate (R00771, EC 5.3.1.9). Catalysed by glucose-6-phosphate isomerase: C248_0963.
* alpha,alpha'-Trehalose 6-phosphate => D-Glucose + D-Glucose 6-phosphate. H2O + alpha,alpha'-Trehalose 6-phosphate <=> D-Glucose + D-Glucose 6-phosphate (R00837, EC 3.2.1.93). Catalysed by trehalose-6-phosphate hydrolase: C248_0525.
* alpha,alpha-Trehalose => alpha,alpha'-Trehalose 6-phosphate. alpha,alpha-Trehalose + Protein N(pi)-phospho-L-histidine <=> alpha,alpha'-Trehalose 6-phosphate + Protein histidine (R02780, EC 2.7.1.201). Catalysed by sugar PTS system EIIA component: C248_1462; trehalose PTS system EIIBC or EIIBCA component: C248_0524.
* 6-Phospho-beta-D-glucosyl-(1,4)-D-glucose => D-Glucose 6-phosphate + D-Glucose. 6-Phospho-beta-D-glucosyl-(1,4)-D-glucose + H2O <=> D-Glucose + D-Glucose 6-phosphate (R00839, EC 3.2.1.86). Catalysed by 6-phospho-beta-glucosidase: bglA (C248_0255).
* Maltose => D-Glucose. Maltose + H2O <=> 2 D-Glucose (R00028, EC 3.2.1.20). Catalysed by alpha-glucosidase: malA (C248_1549).
* Maltose => Maltose 6'-phosphate. Protein N(pi)-phospho-L-histidine + Maltose <=> Protein histidine + Maltose 6'-phosphate (R04111, EC 2.7.1.208). Catalysed by alpha-glucoside PTS system EIICB component: C248_2365; sugar PTS system EIIA component: C248_1462; maltose/glucose PTS system EIICB component: C248_0228.
* Sucrose => D-Glucose + D-Fructose. Sucrose + H2O <=> D-Fructose + D-Glucose (R00801, EC 3.2.1.20, 3.2.1.26). Catalysed by alpha-glucosidase: malA; beta-fructofuranosidase: scrB (C248_2045).
* D-Fructose => D-Fructose 6-phosphate. ATP + D-Fructose <=> ADP + D-Fructose 6-phosphate (R00760, EC 2.7.1.4). Catalysed by fructokinase: C248_2044.
* Sucrose => Sucrose 6-phosphate. Sucrose + Protein N(pi)-phospho-L-histidine <=> Sucrose 6-phosphate + Protein histidine (R00811, EC 2.7.1.211). Catalysed by sucrose PTS system EIIBCA or EIIBC component: scrA (C248_2425), C248_0184.
* Sucrose 6-phosphate => D-Fructose + D-Glucose 6-phosphate. Sucrose 6-phosphate + H2O <=> D-Fructose + D-Glucose 6-phosphate (R03921, EC 3.2.1.26). Catalysed by beta-fructofuranosidase: scrB.

Name of this pathway: Starch and sucrose metabolism - Staphylococcus aureus 08BA02176 (LA-MRSA)
KEGG pathway saub00500
Class: Metabolism > Carbohydrate metabolism
